Glucosinolate biosynthesis in Thermoactinomyces vulgaris
Subsystem of 2026.10 (emmamglass/ProbioticsAndWomensHealth), a genome-scale metabolic model of Thermoactinomyces vulgaris. It holds 6 reactions and 1 gene.
The model file names no subsystems; reactions are grouped by the subsystem or pathway that their identifiers have in BiGG, VMH, KEGG or MetaCyc, so a group may be only a fragment of its pathway.
Identifiers like tvu:AB849_007565 are KEGG genes, often of other species, which seem to stand in for this genome's matching genes.

reaction | equation | compartment | EC | gene rule | PMID
rxn13975_c: 2-(2'-methylthio)ethylmalate hydroxymutase | 2-(2'-Methylthio)ethylmalate <=> 3-(2'-Methylthio)ethylmalate | cytosol | 5.4.4.- | tvu:AB849_007565 | -
rxn14156_c: 2-(3'-methylthio)heptylmalate hydroxymutase | 2-(7'-Methylthio)heptylmalate <=> 3-(7'-Methylthio)heptylmalate | cytosol | 5.4.4.- | tvu:AB849_007565 | -
rxn14059_c: 2-(3'-methylthio)butylmalate hydroxymutase | 2-(4'-Methylthio)butylmalate <=> 3-(4'-Methylthio)butylmalate | cytosol | 5.4.4.- | tvu:AB849_007565 | -
rxn14278_c: 2-(3'-methylthio)pentylmalate hydroxymutase | 2-(5'-Methylthio)pentylmalate <=> 3-(5'-Methylthio)pentylmalate | cytosol | 5.4.4.- | tvu:AB849_007565 | -
rxn13995_c: 2-(3'-methylthio)hexylmalate hydroxymutase | 2-(6'-Methylthio)hexylmalate <=> 3-(6'-Methylthio)hexylmalate | cytosol | 5.4.4.- | tvu:AB849_007565 | -
rxn14248_c: 2-(3'-methylthio)propylmalate hydroxymutase | 2-(3'-Methylthio)propylmalate <=> 3-(3'-Methylthio)propylmalate | cytosol | 5.4.4.- | tvu:AB849_007565 | -